One subsystem of Achromobacter xylosoxidans GCA_022870085.1 (cristalzucsd/Achromobacter_xylosoxidans), a genome-scale metabolic model of Achromobacter xylosoxidans: 10 reactions and 14 genes.
The model file names no subsystems; reactions are grouped by the subsystem or pathway that their identifiers have in BiGG, VMH, KEGG or MetaCyc, so a group may be only a fragment of its pathway.

reaction | equation | compartment | EC | gene rule | PMID
Acetyl-CoA synthetase | Acetate + ATP + CoA -> Acetyl-CoA + Diphosphate + AMP | cytoplasm | 6.2.1.1 | G_UON38578__46__1 [UON38578.1] or G_UON38548__46__1 [UON38548.1] or G_UON38480__46__1 [UON38480.1] or G_UON37925__46__1 [UON37925.1] | -
Acetaldehyde dehydrogenase (acetylating) | NAD+ + CoA + Acetaldehyde <-> H+ + Acetyl-CoA + NADH | cytoplasm | 1.2.1.10 | G_UON40009__46__1 [UON40009.1] | -
Phosphotransacetylase | Acetyl-CoA + Phosphate <-> Acetyl phosphate + CoA | cytoplasm | 2.3.1.8 | G_UON38528__46__1 [UON38528.1] or G_UON41008__46__1 [UON41008.1] or G_UON41140__46__1 [UON41140.1] or G_UON38528__46__1 [UON38528.1] or G_UON41008__46__1 [UON41008.1] or G_UON41140__46__1 [UON41140.1] | -
Acetate kinase | Acetate + ATP <-> Acetyl phosphate + ADP | cytoplasm | 2.7.2.15, 2.7.2.1 | G_UON41151__46__1 [UON41151.1] or G_UON41151__46__1 [UON41151.1] | -
Pyruvate synthase | 2 Flavodoxin semi oxidized + Pyruvate + CoA <-> 2 Flavodoxin reduced + H+ + Acetyl-CoA + CO2 | cytoplasm | - | - | -
Alcohol dehydrogenase (ethanol) | NAD+ + Ethanol <-> H+ + NADH + Acetaldehyde | cytoplasm | 1.1.1.71, 1.1.1.1 | G_UON40009__46__1 [UON40009.1] or G_UON41225__46__1 [UON41225.1] or G_UON43144__46__1 [UON43144.1] | -
Oxaloacetate decarboxylase | H+ + Oxaloacetate -> Pyruvate + CO2 | cytoplasm | 4.1.1.3, 1.1.1.38, 1.1.1.40 | G_UON41393__46__1 [UON41393.1] | -
Pyruvate formate lyase | Pyruvate + CoA -> Acetyl-CoA + Formate | cytoplasm | 2.3.1.54 | - | -
Formate-hydrogen lyase | H+ + Formate -> Hydrogen + CO2 | cytoplasm | - | G_UON38681__46__1 [UON38681.1] | - Closed in the default model.
D-lactate dehydrogenase | NAD+ + D-Lactate <-> H+ + Pyruvate + NADH | cytoplasm | 1.1.1.28 | G_UON37910__46__1 [UON37910.1] | -

Subsystem: Pyruvate metabolism